D-Amino acid metabolism - Corynebacterium glutamicum ATCC 13032 (Kyowa Hakko)
KEGG pathway cgl00470
Organism: Corynebacterium glutamicum ATCC 13032 (Kyowa Hakko) (Prokaryotes > Bacteria > Actinomycetota > Corynebacterium)
The steps and any description are KEGG's general ones. This genome's genes are matched to them by orthology.
Class: Metabolism > Metabolism of other amino acids

Reactions
  2,5-Dioxopentanoate => 2-Oxoglutarate. 2,5-Dioxopentanoate + NADP+ + H2O <=> 2-Oxoglutarate + NADPH + H+ (R00264, EC 1.2.1.26). Catalysed by 2,5-dioxopentanoate dehydrogenase: Cgl0452.
  L-Alanine <=> D-Alanine (R00401, EC 5.1.1.1). Catalysed by alanine racemase: Cgl0588.
  D-Alanine => D-Alanyl-D-alanine. ATP + 2 D-Alanine <=> ADP + Orthophosphate + D-Alanyl-D-alanine (R01150, EC 6.3.2.4). Catalysed by D-alanine-D-alanine ligase: Cgl1321.
  D-Glutamine => D-Glutamate. D-Glutamine + H2O <=> D-Glutamate + Ammonia (R01579, EC 3.5.1.2). Catalysed by phosphoribosylformylglycinamidine synthase subunit PurQ / glutaminase: Cgl2589.
  L-Glutamate <=> D-Glutamate (R00260, EC 5.1.1.3). Catalysed by glutamate racemase: Cgl2509.
  D-Phenylalanine => Phenylpyruvate. D-Phenylalanine + H2O + Quinone <=> Phenylpyruvate + Ammonia + Hydroquinone (R01374, EC 1.4.5.1). Catalysed by D-amino-acid dehydrogenase: Cgl3012.
  LL-2,6-Diaminoheptanedioate <=> meso-2,6-Diaminoheptanedioate (R02735, EC 5.1.1.7). Catalysed by diaminopimelate epimerase: Cgl1943.
  meso-2,6-Diaminoheptanedioate => L-Lysine. meso-2,6-Diaminoheptanedioate <=> L-Lysine + CO2 (R00451, EC 4.1.1.20). Catalysed by diaminopimelate decarboxylase: Cgl1180, Cgl2135.
